iEde2091 (ssbio/E_dermatitidis_model): Zeatin biosynthesis
Organism: an organism or community that the file does not name
4 reactions.
The model file names no subsystems; reactions are grouped by the subsystem or pathway that their identifiers have in BiGG, VMH, KEGG or MetaCyc, so a group may be only a fragment of its pathway.

1. 2-Isopentenyl-diphosphate:AMP delta2-isopentenyltransferase
   AMP + DMAPP <=> PPi + Isopentenyl-AMP  (cytosol)

2. rxn07858
   H2O + Isopentenyl-AMP <=> Phosphate + Isopentenyl adenosine  (cytosol)

3. rxn07861
   H2O + Isopentenyl adenosine <=> D-Ribose + N6-Dimethylallyladenine  (cytosol)

4. N6-dimethylallyladenine:(acceptor) oxidoreductase
   H2O + NADP + N6-Dimethylallyladenine <=> H+ + NADPH + 3-Methylbut-2-enal + Adenine  (cytosol)